Sterol Biosynthesis in an organism or community that the file does not name
Subsystem of modelGb7_bin9 (Angione-Lab/XTREAM-WP2-metabolic-modelling), a genome-scale metabolic model of an organism or community that the file does not name. It holds 4 reactions.
The model file names no subsystems; reactions are grouped by the subsystem or pathway that their identifiers have in BiGG, VMH, KEGG or MetaCyc, so a group may be only a fragment of its pathway.

1. Hydroxymethylglutaryl CoA reductase (HMGCOAR), EC 1.1.1.34
   CoA + R Mevalonate + 2 NADP+ <-> 2 H+ + Hydroxymethylglutaryl CoA + 2 NADPH  (cytosol)

2. Mevalonate kinase  ctp (MEVK2), EC 2.7.1.36
   CTP + R Mevalonate -> R 5 Phosphomevalonate + CDP + H+  (cytosol)

3. Phosphomevalonate kinase (PMEVK), EC 2.7.4.2
   R 5 Phosphomevalonate + ATP -> R 5 Diphosphomevalonate + ADP  (cytosol)

4. Diphosphomevalonate decarboxylase (DPMVD), EC 4.1.1.33
   R 5 Diphosphomevalonate + ATP -> ADP + CO2 + Isopentenyl diphosphate + Phosphate  (cytosol)